One subsystem of 264.27 (emmamglass/PATHGENN), a genome-scale metabolic model of Francisella tularensis subsp. novicida: 22 reactions and 22 genes.
The model file names no subsystems; reactions are grouped by the subsystem or pathway that their identifiers have in BiGG, VMH, KEGG or MetaCyc, so a group may be only a fragment of its pathway.
Identifiers like ftd:AS84_234 are KEGG genes, often of other species, which seem to stand in for this genome's matching genes.

- 2dmmq7 + S-Adenosyl-L-methionine ⇌ S-Adenosyl-homocysteine + H+ + mql7 in the cytosol. S-Adenosyl-L-Methione:Demethylmenaquinone Methyltransferase (EC 2.1.1.163), encoded by ftd:AS84_234.
- 2-Polyprenyl-6-methoxy-1,4-benzoquinone + S-Adenosyl-L-methionine ⇌ 2-Polyprenyl-3-methyl-6-methoxy-1,4-benzoquinone + S-Adenosyl-homocysteine + H+ in the cytosol. R08774 (EC 2.1.1.201), encoded by ftd:AS84_234.
- Demethylmenaquinol + S-Adenosyl-L-methionine ⇌ S-Adenosyl-homocysteine + H+ + Menaquinol in the cytosol. S-adenosyl-L-methione:demethylmenaquinol methyltransferase (EC 2.1.1.163), encoded by ftd:AS84_234.
- 2-Octaprenyl-3-methyl-5-hydroxy-6-methoxy-1,4-benzoquinone + S-Adenosyl-L-methionine ⇌ Ubiquinone-8 + S-Adenosyl-homocysteine + 3 H+ in the cytosol. R05614 (EC 2.1.1.64), encoded by wba:UR17_C0001G0511 or ftn:FTN_0321.
- S-Adenosyl-L-methionine + 2-Octaprenyl-6-hydroxyphenol ⇌ 2-Octaprenyl-6-methoxyphenol + S-Adenosyl-homocysteine + H+ in the cytosol. S-Adenosyl-L-Methionine:3-(All-Trans-Octaprenyl)Benzene-1,2-Diol 2-O-Methyltransferase (EC 2.1.1.222), encoded by wba:UR17_C0001G0511 or ftn:FTN_0321.
- S-Adenosyl-L-methionine + 3-Polyprenylcatechol ⇌ 2-Polyprenyl-6-methoxyphenol + S-Adenosyl-homocysteine + H+ in the cytosol. S-Adenosyl-L-Methionine:3-Polyprenylcatechol 1-O-Methyltransferase; (EC 2.1.1.-, 2.1.1.222), encoded by wba:UR17_C0001G0511 or ftn:FTN_0321.
- S-Adenosyl-L-methionine + 2-Polyprenyl-3-methyl-5-hydroxy-6-methoxy-1,4-benzoquinone ⇌ S-Adenosyl-homocysteine + Q in the cytosol. R08781 (EC 2.1.1.114, 2.1.1.64), encoded by wba:UR17_C0001G0511 or ftn:FTN_0321.
- O2 + 2-Polyprenyl-6-methoxyphenol ⇌ 2-Polyprenyl-6-methoxy-1,4-benzoquinone + H2O in the cytosol. R08773 (EC 1.14.13.-), encoded by ftn:FTN_1237.
- mql7 + NADH + H+ ⇌ Menaquinol + NAD in the cytosol. Nadh:Menaquinone Oxidoreductase (EC 1.6.5.2), encoded by esj:SJ05684_b55300 or ftu:FTT_0212c or dat:HRM2_16600 or est:DN752_04175 or ftn:FTN_1280.
- 2-Polyprenyl-3-methyl-6-methoxy-1,4-benzoquinone + NADPH + O2 ⇌ 2-Polyprenyl-3-methyl-5-hydroxy-6-methoxy-1,4-benzoquinone + H2O + NADP in the cytosol. R08775 (EC 1.14.13.-), encoded by limn:HKT17_09980 or ftn:FTN_0978.
- 2-Octaprenyl-6-methoxy-1,4-benzoquinone + S-Adenosyl-L-methionine → 2-Octaprenyl-3-methyl-6-methoxy-1,4-benzoquinone + S-Adenosyl-homocysteine + H+ in the cytosol. rxn03397_c (EC 2.1.1.201), encoded by ftd:AS84_234.
- Demethylphylloquinone + S-Adenosyl-L-methionine → Vitamin K1 + S-Adenosyl-homocysteine + H+ in the cytosol. rxn04674 (EC 2.1.1.163), encoded by ftd:AS84_234.
- L-Tyrosine + 2-Oxoglutarate ⇌ L-Glutamate + p-hydroxyphenylpyruvate in the cytosol. Tyrosine Transaminase (EC 2.6.1.1, 2.6.1.5, 2.6.1.57), encoded by ftn:FTN_1725 or mdv:C5Q96_00430 or ftn:FTN_0410 or ftn:FTN_1146.
- Chorismate → 4-Hydroxybenzoate + Pyruvate in the cytosol. chorismate pyruvate-lyase (4-hydroxybenzoate-forming) (EC 4.1.3.40), encoded by ftn:FTN_0386.
- 4-Hydroxybenzoate + Farnesylfarnesylgeraniol → 3-Octaprenyl-4-hydroxybenzoate + PPi + H+ in the cytosol. All-Trans-Octaprenyl-Diphosphate:4-Hydroxybenzoate 3-Octaprenyltransferase (EC 2.5.1.-, 2.5.1.39), encoded by ftn:FTN_0385.
- Polyprenyl diphosphate + 4-Hydroxybenzoate ⇌ 4-Hydroxy-3-polyprenylbenzoate + PPi + H+ in the cytosol. Polyisopentenylpyrolinate:4-hydroxybenzoate nonaprenyltransferase (EC 2.5.1.-, 2.5.1.39), encoded by ftn:FTN_0385.
- SHCHC → Succinylbenzoate + H2O in the cytosol. (1R,6R)-6-hydroxy-2-succinylcyclohexa-2,4-diene-1-carboxylate hydrolyase (2-succinylbenzoate-forming) (EC 4.2.1.113), encoded by bfd:NCTC4823_00557.
- 2-Octaprenylphenol + NADPH + O2 + H+ → 2-Octaprenyl-6-hydroxyphenol + H2O + NADP in the cytosol. rxn03394 (EC 1.14.13.-), encoded by ftn:FTN_1236.
- 2-Polyprenylphenol + NADPH + O2 + H+ ⇌ 3-Polyprenylcatechol + H2O + NADP in the cytosol. 2-polyprenylphenol,NADPH:oxygen oxidoreductase (6-hydroxylating), encoded by ftn:FTN_1236.
- delta-Tocopherol + S-Adenosyl-L-methionine → beta-Tocopherol + S-Adenosyl-homocysteine + H+ in the cytosol. RXN-2562 (EC 2.1.1.95), encoded by plp:Ple7327_2620 or sphb:EP837_02656.
- gamma-Tocopherol + S-Adenosyl-L-methionine → Vitamin E + S-Adenosyl-homocysteine + H+ in the cytosol. S-adenosyl-L-methionine:gamma-tocopherol 5-O-methyltransferase (EC 2.1.1.95), encoded by plp:Ple7327_2620 or sphb:EP837_02656.
- 4-Hydroxybenzoyl-CoA + H2O → CoA + H+ + 4-Hydroxybenzoate in the cytosol. 4-Hydroxybenzoyl-CoA hydrolase (EC 3.1.2.23), encoded by hmi:soil367_07720.

Genes: esj:SJ05684_b55300, ftu:FTT_0212c, dat:HRM2_16600, est:DN752_04175, ftn:FTN_1280, limn:HKT17_09980, ftn:FTN_0978, ftd:AS84_234, ftn:FTN_1725, mdv:C5Q96_00430, ftn:FTN_0410, ftn:FTN_1146, ftn:FTN_0386, bfd:NCTC4823_00557, ftn:FTN_0385, ftn:FTN_1236, wba:UR17_C0001G0511, ftn:FTN_0321, plp:Ple7327_2620, sphb:EP837_02656, ftn:FTN_1237, hmi:soil367_07720

Subsystem: Ubiquinone and other terpenoid-quinone biosynthesis